A KEGG organism pathway
Organism: Roseovarius phycicola (Prokaryotes > Bacteria > Alphaproteobacteria > Roseovarius)
Genes are placed on KEGG's reference pathway by orthology. The organism may not use every step.
Only part of this genome's gene assignments is listed here. (part 1 of 7)

[Reaction sequence 1]
Step 1: Acetyl-[acyl-carrier protein] + Malonyl-[acyl-carrier protein] <=> Acetoacetyl-[acp]. Acetyl-[acyl-carrier protein] + Malonyl-[acyl-carrier protein] <=> Acetoacetyl-[acp] + CO2 + Acyl-carrier protein (R04355, EC 2.3.1.179, 2.3.1.41). Catalysed by 3-oxoacyl-[acyl-carrier-protein] synthase I: fabB (RZ517_13215); 3-oxoacyl-[acyl-carrier-protein] synthase II: fabF (RZ517_08475).
Step 2: Acetoacetyl-[acp] <=> (3R)-3-Hydroxybutanoyl-[acyl-carrier protein]. (3R)-3-Hydroxybutanoyl-[acyl-carrier protein] + NADP+ <=> Acetoacetyl-[acp] + NADPH + H+ (R04533, EC 1.1.1.100). Catalysed by 3-oxoacyl-[acyl-carrier protein] reductase: RZ517_04195, fabG (RZ517_04770), RZ517_11985.
Step 3: (3R)-3-Hydroxybutanoyl-[acyl-carrier protein] <=> But-2-enoyl-[acyl-carrier protein]. (3R)-3-Hydroxybutanoyl-[acyl-carrier protein] <=> But-2-enoyl-[acyl-carrier protein] + H2O (R04428, EC 4.2.1.59). Catalysed by 3-hydroxyacyl-[acyl-carrier protein] dehydratase / trans-2-decenoyl-[acyl-carrier protein] isomerase: fabA (RZ517_13220); 3-hydroxyacyl-[acyl-carrier-protein] dehydratase: fabZ (RZ517_09940).
Step 4: But-2-enoyl-[acyl-carrier protein] <=> Butyryl-[acp]. Butyryl-[acp] + NAD+ <=> But-2-enoyl-[acyl-carrier protein] + NADH + H+ (R04429, EC 1.3.1.9). Catalysed by enoyl-[acyl-carrier protein] reductase I: fabI (RZ517_11170), RZ517_13210. Alternatively: Butyryl-[acp] + NADP+ <=> But-2-enoyl-[acyl-carrier protein] + NADPH + H+ (R04430, EC 1.3.1.10). Catalysed by enoyl-[acyl-carrier protein] reductase I: fabI, RZ517_13210.
Step 5: Butyryl-[acp] + Malonyl-[acyl-carrier protein] <=> 3-Oxohexanoyl-[acp]. Butyryl-[acp] + Malonyl-[acyl-carrier protein] <=> 3-Oxohexanoyl-[acp] + CO2 + Acyl-carrier protein (R04952, EC 2.3.1.179, 2.3.1.41). Catalysed by 3-oxoacyl-[acyl-carrier-protein] synthase I: fabB; 3-oxoacyl-[acyl-carrier-protein] synthase II: fabF.
Step 6: 3-Oxohexanoyl-[acp] <=> (3R)-3-Hydroxyhexanoyl-[acyl-carrier protein]. (3R)-3-Hydroxyhexanoyl-[acyl-carrier protein] + NADP+ <=> 3-Oxohexanoyl-[acp] + NADPH + H+ (R04953, EC 1.1.1.100). Catalysed by 3-oxoacyl-[acyl-carrier protein] reductase: RZ517_04195, fabG, RZ517_11985.
Step 7: (3R)-3-Hydroxyhexanoyl-[acyl-carrier protein] <=> trans-Hex-2-enoyl-[acp]. (3R)-3-Hydroxyhexanoyl-[acyl-carrier protein] <=> trans-Hex-2-enoyl-[acp] + H2O (R04954, EC 4.2.1.59). Catalysed by 3-hydroxyacyl-[acyl-carrier protein] dehydratase / trans-2-decenoyl-[acyl-carrier protein] isomerase: fabA; 3-hydroxyacyl-[acyl-carrier-protein] dehydratase: fabZ.
Step 8: trans-Hex-2-enoyl-[acp] <=> Hexanoyl-[acp]. Hexanoyl-[acp] + NAD+ <=> trans-Hex-2-enoyl-[acp] + NADH + H+ (R04955, EC 1.3.1.9). Catalysed by enoyl-[acyl-carrier protein] reductase I: fabI, RZ517_13210. Alternatively: Hexanoyl-[acp] + NADP+ <=> trans-Hex-2-enoyl-[acp] + NADPH + H+ (R04956, EC 1.3.1.10). Catalysed by enoyl-[acyl-carrier protein] reductase I: fabI, RZ517_13210.
Step 9: Hexanoyl-[acp] + Malonyl-[acyl-carrier protein] <=> 3-Oxooctanoyl-[acp]. Hexanoyl-[acp] + Malonyl-[acyl-carrier protein] <=> 3-Oxooctanoyl-[acp] + CO2 + Acyl-carrier protein (R04957, EC 2.3.1.179, 2.3.1.41). Catalysed by 3-oxoacyl-[acyl-carrier-protein] synthase I: fabB; 3-oxoacyl-[acyl-carrier-protein] synthase II: fabF.
Step 10: 3-Oxooctanoyl-[acp] <=> (3R)-3-Hydroxyoctanoyl-[acyl-carrier protein]. (3R)-3-Hydroxyoctanoyl-[acyl-carrier protein] + NADP+ <=> 3-Oxooctanoyl-[acp] + NADPH + H+ (R04536, EC 1.1.1.100). Catalysed by 3-oxoacyl-[acyl-carrier protein] reductase: RZ517_04195, fabG, RZ517_11985.
Step 11: (3R)-3-Hydroxyoctanoyl-[acyl-carrier protein] <=> trans-Oct-2-enoyl-[acp]. (3R)-3-Hydroxyoctanoyl-[acyl-carrier protein] <=> trans-Oct-2-enoyl-[acp] + H2O (R04537, EC 4.2.1.59). Catalysed by 3-hydroxyacyl-[acyl-carrier protein] dehydratase / trans-2-decenoyl-[acyl-carrier protein] isomerase: fabA; 3-hydroxyacyl-[acyl-carrier-protein] dehydratase: fabZ.
Step 12: trans-Oct-2-enoyl-[acp] <=> Octanoyl-[acp]. Octanoyl-[acp] + NAD+ <=> trans-Oct-2-enoyl-[acp] + NADH + H+ (R04958, EC 1.3.1.9). Catalysed by enoyl-[acyl-carrier protein] reductase I: fabI, RZ517_13210. Alternatively: Octanoyl-[acp] + NADP+ <=> trans-Oct-2-enoyl-[acp] + NADPH + H+ (R04959, EC 1.3.1.10). Catalysed by enoyl-[acyl-carrier protein] reductase I: fabI, RZ517_13210.
Step 13: Octanoyl-[acp] + Malonyl-[acyl-carrier protein] <=> 3-Oxodecanoyl-[acp]. Octanoyl-[acp] + Malonyl-[acyl-carrier protein] <=> 3-Oxodecanoyl-[acp] + CO2 + Acyl-carrier protein (R04960, EC 2.3.1.179, 2.3.1.41). Catalysed by 3-oxoacyl-[acyl-carrier-protein] synthase I: fabB; 3-oxoacyl-[acyl-carrier-protein] synthase II: fabF.
Step 14: 3-Oxodecanoyl-[acp] <=> (3R)-3-Hydroxydecanoyl-[acyl-carrier protein]. (3R)-3-Hydroxydecanoyl-[acyl-carrier protein] + NADP+ <=> 3-Oxodecanoyl-[acp] + NADPH (R04534, EC 1.1.1.100). Catalysed by 3-oxoacyl-[acyl-carrier protein] reductase: RZ517_04195, fabG, RZ517_11985.
Step 15: (3R)-3-Hydroxydecanoyl-[acyl-carrier protein] <=> trans-Dec-2-enoyl-[acp]. (3R)-3-Hydroxydecanoyl-[acyl-carrier protein] <=> trans-Dec-2-enoyl-[acp] + H2O (R04535, EC 4.2.1.59). Catalysed by 3-hydroxyacyl-[acyl-carrier protein] dehydratase / trans-2-decenoyl-[acyl-carrier protein] isomerase: fabA; 3-hydroxyacyl-[acyl-carrier-protein] dehydratase: fabZ.
Step 16: trans-Dec-2-enoyl-[acp] <=> Decanoyl-[acp]. Decanoyl-[acp] + NAD+ <=> trans-Dec-2-enoyl-[acp] + NADH + H+ (R04961, EC 1.3.1.9). Catalysed by enoyl-[acyl-carrier protein] reductase I: fabI, RZ517_13210. Alternatively: Decanoyl-[acp] + NADP+ <=> trans-Dec-2-enoyl-[acp] + NADPH + H+ (R04962, EC 1.3.1.10). Catalysed by enoyl-[acyl-carrier protein] reductase I: fabI, RZ517_13210.
Step 17: Decanoyl-[acp] + Malonyl-[acyl-carrier protein] <=> 3-Oxododecanoyl-[acp]. Decanoyl-[acp] + Malonyl-[acyl-carrier protein] <=> 3-Oxododecanoyl-[acp] + CO2 + Acyl-carrier protein (R04963, EC 2.3.1.179, 2.3.1.41). Catalysed by 3-oxoacyl-[acyl-carrier-protein] synthase I: fabB; 3-oxoacyl-[acyl-carrier-protein] synthase II: fabF.
Step 18: 3-Oxododecanoyl-[acp] <=> (3R)-3-Hydroxydodecanoyl-[acyl-carrier protein]. (3R)-3-Hydroxydodecanoyl-[acyl-carrier protein] + NADP+ <=> 3-Oxododecanoyl-[acp] + NADPH + H+ (R04964, EC 1.1.1.100). Catalysed by 3-oxoacyl-[acyl-carrier protein] reductase: RZ517_04195, fabG, RZ517_11985.
Step 19: (3R)-3-Hydroxydodecanoyl-[acyl-carrier protein] <=> trans-Dodec-2-enoyl-[acp]. (3R)-3-Hydroxydodecanoyl-[acyl-carrier protein] <=> trans-Dodec-2-enoyl-[acp] + H2O (R04965, EC 4.2.1.59). Catalysed by 3-hydroxyacyl-[acyl-carrier protein] dehydratase / trans-2-decenoyl-[acyl-carrier protein] isomerase: fabA; 3-hydroxyacyl-[acyl-carrier-protein] dehydratase: fabZ.
Step 20: trans-Dodec-2-enoyl-[acp] <=> Dodecanoyl-[acyl-carrier protein]. Dodecanoyl-[acyl-carrier protein] + NAD+ <=> trans-Dodec-2-enoyl-[acp] + NADH + H+ (R04724, EC 1.3.1.9). Catalysed by enoyl-[acyl-carrier protein] reductase I: fabI, RZ517_13210. Alternatively: Dodecanoyl-[acyl-carrier protein] + NADP+ <=> trans-Dodec-2-enoyl-[acp] + NADPH + H+ (R04725, EC 1.3.1.10). Catalysed by enoyl-[acyl-carrier protein] reductase I: fabI, RZ517_13210.
Step 21: Dodecanoyl-[acyl-carrier protein] + Malonyl-[acyl-carrier protein] <=> 3-Oxotetradecanoyl-[acp]. Dodecanoyl-[acyl-carrier protein] + Malonyl-[acyl-carrier protein] <=> 3-Oxotetradecanoyl-[acp] + CO2 + Acyl-carrier protein (R04726, EC 2.3.1.179, 2.3.1.41). Catalysed by 3-oxoacyl-[acyl-carrier-protein] synthase I: fabB; 3-oxoacyl-[acyl-carrier-protein] synthase II: fabF.
Step 22: 3-Oxotetradecanoyl-[acp] <=> (3R)-3-Hydroxytetradecanoyl-[acyl-carrier protein]. (3R)-3-Hydroxytetradecanoyl-[acyl-carrier protein] + NADP+ <=> 3-Oxotetradecanoyl-[acp] + NADPH + H+ (R04566, EC 1.1.1.100). Catalysed by 3-oxoacyl-[acyl-carrier protein] reductase: RZ517_04195, fabG, RZ517_11985.
Step 23: (3R)-3-Hydroxytetradecanoyl-[acyl-carrier protein] <=> trans-Tetradec-2-enoyl-[acp]. (3R)-3-Hydroxytetradecanoyl-[acyl-carrier protein] <=> trans-Tetradec-2-enoyl-[acp] + H2O (R04568, EC 4.2.1.59). Catalysed by 3-hydroxyacyl-[acyl-carrier protein] dehydratase / trans-2-decenoyl-[acyl-carrier protein] isomerase: fabA; 3-hydroxyacyl-[acyl-carrier-protein] dehydratase: fabZ.
Step 24: trans-Tetradec-2-enoyl-[acp] <=> Tetradecanoyl-[acp]. Tetradecanoyl-[acp] + NAD+ <=> trans-Tetradec-2-enoyl-[acp] + NADH + H+ (R04966, EC 1.3.1.9). Catalysed by enoyl-[acyl-carrier protein] reductase I: fabI, RZ517_13210. Alternatively: Tetradecanoyl-[acp] + NADP+ <=> trans-Tetradec-2-enoyl-[acp] + NADPH + H+ (R04967, EC 1.3.1.10). Catalysed by enoyl-[acyl-carrier protein] reductase I: fabI, RZ517_13210.
Step 25: Tetradecanoyl-[acp] + Malonyl-[acyl-carrier protein] <=> 3-Oxohexadecanoyl-[acp]. Tetradecanoyl-[acp] + Malonyl-[acyl-carrier protein] <=> 3-Oxohexadecanoyl-[acp] + CO2 + Acyl-carrier protein (R04968, EC 2.3.1.179, 2.3.1.41). Catalysed by 3-oxoacyl-[acyl-carrier-protein] synthase I: fabB; 3-oxoacyl-[acyl-carrier-protein] synthase II: fabF.
Step 26: 3-Oxohexadecanoyl-[acp] <=> (3R)-3-Hydroxypalmitoyl-[acyl-carrier protein]. (3R)-3-Hydroxypalmitoyl-[acyl-carrier protein] + NADP+ <=> 3-Oxohexadecanoyl-[acp] + NADPH + H+ (R04543, EC 1.1.1.100). Catalysed by 3-oxoacyl-[acyl-carrier protein] reductase: RZ517_04195, fabG, RZ517_11985.
Step 27: (3R)-3-Hydroxypalmitoyl-[acyl-carrier protein] <=> trans-Hexadec-2-enoyl-[acp]. (3R)-3-Hydroxypalmitoyl-[acyl-carrier protein] <=> trans-Hexadec-2-enoyl-[acp] + H2O (R04544, EC 4.2.1.59). Catalysed by 3-hydroxyacyl-[acyl-carrier protein] dehydratase / trans-2-decenoyl-[acyl-carrier protein] isomerase: fabA; 3-hydroxyacyl-[acyl-carrier-protein] dehydratase: fabZ.
Step 28: trans-Hexadec-2-enoyl-[acp] <=> Hexadecanoyl-[acp]. Hexadecanoyl-[acp] + NAD+ <=> trans-Hexadec-2-enoyl-[acp] + NADH + H+ (R04969, EC 1.3.1.9). Catalysed by enoyl-[acyl-carrier protein] reductase I: fabI, RZ517_13210. Alternatively: Hexadecanoyl-[acp] + NADP+ <=> trans-Hexadec-2-enoyl-[acp] + NADPH + H+ (R04970, EC 1.3.1.10). Catalysed by enoyl-[acyl-carrier protein] reductase I: fabI, RZ517_13210.

[Reaction sequence 2]
Step 1: Palmitoyl-CoA <=> trans-Hexadec-2-enoyl-CoA. Palmitoyl-CoA + FAD <=> trans-Hexadec-2-enoyl-CoA + FADH2 (R01279, EC 1.3.8.7, 1.3.8.8). Catalysed by acyl-CoA dehydrogenase: RZ517_04995, RZ517_05360, RZ517_07280; long-chain-acyl-CoA dehydrogenase: RZ517_14310.
Step 2: trans-Hexadec-2-enoyl-CoA <=> (S)-3-Hydroxyhexadecanoyl-CoA. (S)-3-Hydroxyhexadecanoyl-CoA <=> trans-Hexadec-2-enoyl-CoA + H2O (R04738, EC 4.2.1.17). Catalysed by 3-hydroxyacyl-CoA dehydrogenase / enoyl-CoA hydratase / 3-hydroxybutyryl-CoA epimerase: RZ517_14330.
Step 3: (S)-3-Hydroxyhexadecanoyl-CoA <=> 3-Oxopalmitoyl-CoA. (S)-3-Hydroxyhexadecanoyl-CoA + NAD+ <=> 3-Oxopalmitoyl-CoA + NADH + H+ (R04737, EC 1.1.1.35). Catalysed by 3-hydroxyacyl-CoA dehydrogenase / enoyl-CoA hydratase / 3-hydroxybutyryl-CoA epimerase: RZ517_14330; 3-hydroxyacyl-CoA dehydrogenase: RZ517_07700, RZ517_11275.
Step 4: 3-Oxopalmitoyl-CoA <=> Tetradecanoyl-CoA + Acetyl-CoA. Tetradecanoyl-CoA + Acetyl-CoA <=> CoA + 3-Oxopalmitoyl-CoA (R03991, EC 2.3.1.16). Catalysed by acetyl-CoA acyltransferase: RZ517_11270.
Step 5: Tetradecanoyl-CoA <=> trans-Tetradec-2-enoyl-CoA. Tetradecanoyl-CoA + FAD <=> trans-Tetradec-2-enoyl-CoA + FADH2 (R03990, EC 1.3.8.7, 1.3.8.8). Catalysed by acyl-CoA dehydrogenase: RZ517_04995, RZ517_05360, RZ517_07280; long-chain-acyl-CoA dehydrogenase: RZ517_14310.
Step 6: trans-Tetradec-2-enoyl-CoA <=> (S)-3-Hydroxytetradecanoyl-CoA. (S)-3-Hydroxytetradecanoyl-CoA <=> trans-Tetradec-2-enoyl-CoA + H2O (R04740, EC 4.2.1.17). Catalysed by 3-hydroxyacyl-CoA dehydrogenase / enoyl-CoA hydratase / 3-hydroxybutyryl-CoA epimerase: RZ517_14330.
Step 7: (S)-3-Hydroxytetradecanoyl-CoA <=> 3-Oxotetradecanoyl-CoA. (S)-3-Hydroxytetradecanoyl-CoA + NAD+ <=> 3-Oxotetradecanoyl-CoA + NADH (R04739, EC 1.1.1.35). Catalysed by 3-hydroxyacyl-CoA dehydrogenase / enoyl-CoA hydratase / 3-hydroxybutyryl-CoA epimerase: RZ517_14330; 3-hydroxyacyl-CoA dehydrogenase: RZ517_07700, RZ517_11275.
Step 8: 3-Oxotetradecanoyl-CoA <=> Lauroyl-CoA + Acetyl-CoA. Lauroyl-CoA + Acetyl-CoA <=> CoA + 3-Oxotetradecanoyl-CoA (R03858, EC 2.3.1.16). Catalysed by acetyl-CoA acyltransferase: RZ517_11270.
Step 9: Lauroyl-CoA <=> 2-trans-Dodecenoyl-CoA. Lauroyl-CoA + FAD <=> 2-trans-Dodecenoyl-CoA + FADH2 (R03857, EC 1.3.8.7, 1.3.8.8). Catalysed by acyl-CoA dehydrogenase: RZ517_04995, RZ517_05360, RZ517_07280; long-chain-acyl-CoA dehydrogenase: RZ517_14310.
Step 10: 2-trans-Dodecenoyl-CoA <=> (S)-3-Hydroxydodecanoyl-CoA. (S)-3-Hydroxydodecanoyl-CoA <=> 2-trans-Dodecenoyl-CoA + H2O (R04170, EC 4.2.1.17). Catalysed by 3-hydroxyacyl-CoA dehydrogenase / enoyl-CoA hydratase / 3-hydroxybutyryl-CoA epimerase: RZ517_14330.
Step 11: (S)-3-Hydroxydodecanoyl-CoA <=> 3-Oxododecanoyl-CoA. (S)-3-Hydroxydodecanoyl-CoA + NAD+ <=> 3-Oxododecanoyl-CoA + NADH + H+ (R04741, EC 1.1.1.35). Catalysed by 3-hydroxyacyl-CoA dehydrogenase / enoyl-CoA hydratase / 3-hydroxybutyryl-CoA epimerase: RZ517_14330; 3-hydroxyacyl-CoA dehydrogenase: RZ517_07700, RZ517_11275.
Step 12: 3-Oxododecanoyl-CoA <=> Decanoyl-CoA + Acetyl-CoA. Decanoyl-CoA + Acetyl-CoA <=> CoA + 3-Oxododecanoyl-CoA (R04742, EC 2.3.1.16). Catalysed by acetyl-CoA acyltransferase: RZ517_11270.
Step 13: Decanoyl-CoA <=> trans-Dec-2-enoyl-CoA. Decanoyl-CoA + FAD <=> trans-Dec-2-enoyl-CoA + FADH2 (R04754, EC 1.3.8.7, 1.3.8.8). Catalysed by acyl-CoA dehydrogenase: RZ517_04995, RZ517_05360, RZ517_07280; long-chain-acyl-CoA dehydrogenase: RZ517_14310.
Step 14: trans-Dec-2-enoyl-CoA <=> (S)-Hydroxydecanoyl-CoA. (S)-Hydroxydecanoyl-CoA <=> trans-Dec-2-enoyl-CoA + H2O (R04744, EC 4.2.1.17). Catalysed by 3-hydroxyacyl-CoA dehydrogenase / enoyl-CoA hydratase / 3-hydroxybutyryl-CoA epimerase: RZ517_14330.
Step 15: (S)-Hydroxydecanoyl-CoA <=> 3-Oxodecanoyl-CoA. (S)-Hydroxydecanoyl-CoA + NAD+ <=> 3-Oxodecanoyl-CoA + NADH + H+ (R04743, EC 1.1.1.35). Catalysed by 3-hydroxyacyl-CoA dehydrogenase: RZ517_07700, RZ517_11275.
Step 16: 3-Oxodecanoyl-CoA <=> Octanoyl-CoA + Acetyl-CoA. Octanoyl-CoA + Acetyl-CoA <=> CoA + 3-Oxodecanoyl-CoA (R03778, EC 2.3.1.16). Catalysed by acetyl-CoA acyltransferase: RZ517_11270.
Step 17: Octanoyl-CoA <=> trans-Oct-2-enoyl-CoA. Octanoyl-CoA + FAD <=> trans-Oct-2-enoyl-CoA + FADH2 (R03777, EC 1.3.8.7, 1.3.8.8). Catalysed by acyl-CoA dehydrogenase: RZ517_04995, RZ517_05360, RZ517_07280; long-chain-acyl-CoA dehydrogenase: RZ517_14310.
Step 18: trans-Oct-2-enoyl-CoA <=> (S)-3-Hydroxyoctanoyl-CoA. (S)-3-Hydroxyoctanoyl-CoA <=> trans-Oct-2-enoyl-CoA + H2O (R04746, EC 4.2.1.17). Catalysed by 3-hydroxyacyl-CoA dehydrogenase / enoyl-CoA hydratase / 3-hydroxybutyryl-CoA epimerase: RZ517_14330.
Step 19: (S)-3-Hydroxyoctanoyl-CoA <=> 3-Oxooctanoyl-CoA. (S)-3-Hydroxyoctanoyl-CoA + NAD+ <=> 3-Oxooctanoyl-CoA + NADH + H+ (R04745, EC 1.1.1.35). Catalysed by 3-hydroxyacyl-CoA dehydrogenase / enoyl-CoA hydratase / 3-hydroxybutyryl-CoA epimerase: RZ517_14330; 3-hydroxyacyl-CoA dehydrogenase: RZ517_07700, RZ517_11275.
Step 20: 3-Oxooctanoyl-CoA <=> Hexanoyl-CoA + Acetyl-CoA. Hexanoyl-CoA + Acetyl-CoA <=> CoA + 3-Oxooctanoyl-CoA (R04747, EC 2.3.1.16). Catalysed by acetyl-CoA acyltransferase: RZ517_11270.
Step 21: Hexanoyl-CoA <=> trans-Hex-2-enoyl-CoA. Hexanoyl-CoA + FAD <=> trans-Hex-2-enoyl-CoA + FADH2 (R04751, EC 1.3.8.7, 1.3.8.8). Catalysed by acyl-CoA dehydrogenase: RZ517_04995, RZ517_05360, RZ517_07280; long-chain-acyl-CoA dehydrogenase: RZ517_14310.
Step 22: trans-Hex-2-enoyl-CoA <=> (S)-Hydroxyhexanoyl-CoA. (S)-Hydroxyhexanoyl-CoA <=> trans-Hex-2-enoyl-CoA + H2O (R04749, EC 4.2.1.17). Catalysed by 3-hydroxyacyl-CoA dehydrogenase / enoyl-CoA hydratase / 3-hydroxybutyryl-CoA epimerase: RZ517_14330.
Step 23: (S)-Hydroxyhexanoyl-CoA <=> 3-Oxohexanoyl-CoA. (S)-Hydroxyhexanoyl-CoA + NAD+ <=> 3-Oxohexanoyl-CoA + NADH + H+ (R04748, EC 1.1.1.35). Catalysed by 3-hydroxyacyl-CoA dehydrogenase / enoyl-CoA hydratase / 3-hydroxybutyryl-CoA epimerase: RZ517_14330; 3-hydroxyacyl-CoA dehydrogenase: RZ517_07700, RZ517_11275.
Step 24: 3-Oxohexanoyl-CoA <=> Butanoyl-CoA + Acetyl-CoA. Acetyl-CoA + Butanoyl-CoA <=> CoA + 3-Oxohexanoyl-CoA (R01177, EC 2.3.1.16, 2.3.1.9). Catalysed by acetyl-CoA C-acetyltransferase: RZ517_03580, RZ517_14320, RZ517_16215, RZ517_16785; acetyl-CoA acyltransferase: RZ517_11270.
Step 25: Butanoyl-CoA <=> Crotonoyl-CoA. Butanoyl-CoA + FAD <=> FADH2 + Crotonoyl-CoA (R01175, EC 1.3.8.7). Catalysed by acyl-CoA dehydrogenase: RZ517_04995, RZ517_05360, RZ517_07280.
Step 26: Crotonoyl-CoA <=> (S)-3-Hydroxybutanoyl-CoA. (S)-3-Hydroxybutanoyl-CoA <=> Crotonoyl-CoA + H2O (R03026, EC 4.2.1.150, 4.2.1.17). Catalysed by short-chain-enoyl-CoA hydratase: RZ517_01330; 3-hydroxyacyl-CoA dehydrogenase / enoyl-CoA hydratase / 3-hydroxybutyryl-CoA epimerase: RZ517_14330.
Step 27: (S)-3-Hydroxybutanoyl-CoA <=> Acetoacetyl-CoA. (S)-3-Hydroxybutanoyl-CoA + NAD+ <=> Acetoacetyl-CoA + NADH + H+ (R01975, EC 1.1.1.35). Catalysed by 3-hydroxyacyl-CoA dehydrogenase / enoyl-CoA hydratase / 3-hydroxybutyryl-CoA epimerase: RZ517_14330; 3-hydroxyacyl-CoA dehydrogenase: RZ517_07700, RZ517_11275.
Step 28: Acetoacetyl-CoA <=> Acetyl-CoA. 2 Acetyl-CoA <=> CoA + Acetoacetyl-CoA (R00238, EC 2.3.1.16, 2.3.1.9). Catalysed by acetyl-CoA C-acetyltransferase: RZ517_03580, RZ517_14320, RZ517_16215, RZ517_16785; acetyl-CoA acyltransferase: RZ517_11270.

[Reaction sequence 3]
Step 1: Acetyl-CoA <=> Acetoacetyl-CoA. Reaction R00238 (RZ517_03580, RZ517_14320, RZ517_16215, RZ517_16785, RZ517_11270), as in step 28 of reaction sequence 2.
Step 2: Acetoacetyl-CoA <=> (R)-3-Hydroxybutanoyl-CoA. (R)-3-Hydroxybutanoyl-CoA + NADP+ <=> Acetoacetyl-CoA + NADPH + H+ (R01977, EC 1.1.1.36). Catalysed by acetoacetyl-CoA reductase: phbB (RZ517_16780).
Step 3: (R)-3-Hydroxybutanoyl-CoA <=> Crotonoyl-CoA. (R)-3-Hydroxybutanoyl-CoA <=> Crotonoyl-CoA + H2O (R03027, EC 4.2.1.55). Catalysed by 3-hydroxybutyryl-CoA dehydratase: RZ517_04495.
Step 4: Crotonoyl-CoA <=> (2S)-Ethylmalonyl-CoA. (2S)-Ethylmalonyl-CoA + NADP+ <=> Crotonoyl-CoA + CO2 + NADPH + H+ (R09291, EC 1.3.1.85). Catalysed by crotonyl-CoA carboxylase/reductase: ccrA (RZ517_17435).
Step 5: (2S)-Ethylmalonyl-CoA <=> (2R)-Ethylmalonyl-CoA (R09979, EC 5.1.99.1). Catalysed by methylmalonyl-CoA/ethylmalonyl-CoA epimerase: mce (RZ517_15455).
Step 6: (2R)-Ethylmalonyl-CoA <=> (2S)-Methylsuccinyl-CoA (R09292, EC 5.4.99.63). Catalysed by ethylmalonyl-CoA mutase: RZ517_17445.
Step 7: (2S)-Methylsuccinyl-CoA <=> 2-Methylfumaryl-CoA. (2S)-Methylsuccinyl-CoA + Electron-transferring flavoprotein <=> 2-Methylfumaryl-CoA + Reduced electron-transferring flavoprotein (R09293, EC 1.3.8.12). Catalysed by (2S)-methylsuccinyl-CoA dehydrogenase: RZ517_16110.
Step 8: 2-Methylfumaryl-CoA <=> L-erythro-3-Methylmalyl-CoA. L-erythro-3-Methylmalyl-CoA <=> 2-Methylfumaryl-CoA + H2O (R05076, EC 4.2.1.148). Catalysed by 2-methylfumaryl-CoA hydratase: RZ517_01820.
Step 9: L-erythro-3-Methylmalyl-CoA <=> Propanoyl-CoA + Glyoxylate. Propanoyl-CoA + Glyoxylate <=> L-erythro-3-Methylmalyl-CoA (R00934, EC 4.1.3.24). Catalysed by malyl-CoA/(S)-citramalyl-CoA lyase: RZ517_03050.
Step 10: Glyoxylate <=> L-Malyl-CoA. L-Malyl-CoA <=> Acetyl-CoA + Glyoxylate (R00473, EC 4.1.3.24). Catalysed by malyl-CoA/(S)-citramalyl-CoA lyase: RZ517_03050.
Step 11: L-Malyl-CoA <=> (S)-Malate. L-Malyl-CoA + H2O <=> (S)-Malate + CoA (R10612, EC 3.1.2.30). Catalysed by (3S)-malyl-CoA thioesterase: RZ517_01835.
Step 12: From the product of step 9: Propanoyl-CoA <=> (S)-Methylmalonyl-CoA. ATP + Propanoyl-CoA + HCO3- <=> ADP + Orthophosphate + (S)-Methylmalonyl-CoA (R01859, EC 6.4.1.3). Catalysed by propionyl-CoA carboxylase alpha subunit: RZ517_07380; propionyl-CoA carboxylase beta subunit: RZ517_07340.
Step 13: (S)-Methylmalonyl-CoA <=> (R)-Methylmalonyl-CoA. (R)-Methylmalonyl-CoA <=> (S)-Methylmalonyl-CoA (R02765, EC 5.1.99.1). Catalysed by methylmalonyl-CoA/ethylmalonyl-CoA epimerase: mce.
Step 14: (R)-Methylmalonyl-CoA <=> Succinyl-CoA (R00833, EC 5.4.99.2). Catalysed by methylmalonyl-CoA mutase: scpA (RZ517_07400).

[Reaction sequence 4]
Step 1: beta-D-Glucose 6-phosphate <=> D-Glucono-1,5-lactone 6-phosphate. beta-D-Glucose 6-phosphate + NADP+ <=> D-Glucono-1,5-lactone 6-phosphate + NADPH + H+ (R02736, EC 1.1.1.363, 1.1.1.49). Catalysed by glucose-6-phosphate 1-dehydrogenase: zwf (RZ517_10840). Alternatively: beta-D-Glucose 6-phosphate + NAD+ <=> D-Glucono-1,5-lactone 6-phosphate + NADH + H+ (R10907, EC 1.1.1.363). Catalysed by glucose-6-phosphate 1-dehydrogenase: zwf.
Step 2: D-Glucono-1,5-lactone 6-phosphate <=> 6-Phospho-D-gluconate. D-Glucono-1,5-lactone 6-phosphate + H2O <=> 6-Phospho-D-gluconate (R02035, EC 3.1.1.31). Catalysed by 6-phosphogluconolactonase: pgl (RZ517_10835).
Step 3: 6-Phospho-D-gluconate <=> D-Ribulose 5-phosphate. 6-Phospho-D-gluconate + NADP+ <=> D-Ribulose 5-phosphate + CO2 + NADPH + H+ (R01528, EC 1.1.1.44). Catalysed by 6-phosphogluconate dehydrogenase: gndA (RZ517_04805). Alternatively: 6-Phospho-D-gluconate + NAD+ <=> D-Ribulose 5-phosphate + CO2 + NADH + H+ (R10221, EC 1.1.1.343). Catalysed by 6-phosphogluconate dehydrogenase: gndA.
Step 4: D-Ribulose 5-phosphate <=> D-Xylulose 5-phosphate (R01529, EC 5.1.3.1). Catalysed by ribulose-phosphate 3-epimerase: rpe (RZ517_04145).
Step 5: From the product of step 3: D-Ribulose 5-phosphate <=> D-Ribose 5-phosphate. D-Ribose 5-phosphate <=> D-Ribulose 5-phosphate (R01056, EC 5.3.1.6). Catalysed by ribose 5-phosphate isomerase A: rpiA (RZ517_01500).
Step 6: D-Ribose 5-phosphate + D-Xylulose 5-phosphate <=> Sedoheptulose 7-phosphate + D-Glyceraldehyde 3-phosphate. Sedoheptulose 7-phosphate + D-Glyceraldehyde 3-phosphate <=> D-Ribose 5-phosphate + D-Xylulose 5-phosphate (R01641, EC 2.2.1.1). Catalysed by transketolase: tkt (RZ517_09155).
Step 7: Sedoheptulose 7-phosphate + D-Glyceraldehyde 3-phosphate <=> D-Erythrose 4-phosphate + D-Fructose 6-phosphate (R08575, EC 2.2.1.2). Catalysed by transaldolase: fsa (RZ517_14735).
Step 8: D-Erythrose 4-phosphate + D-Xylulose 5-phosphate <=> D-Fructose 6-phosphate + D-Glyceraldehyde 3-phosphate. D-Fructose 6-phosphate + D-Glyceraldehyde 3-phosphate <=> D-Erythrose 4-phosphate + D-Xylulose 5-phosphate (R01067, EC 2.2.1.1). Catalysed by transketolase: tkt.
Step 9: D-Fructose 6-phosphate <=> alpha-D-Glucose 6-phosphate. alpha-D-Glucose 6-phosphate <=> D-Fructose 6-phosphate (R13199, EC 5.3.1.9). Catalysed by glucose-6-phosphate isomerase: pgi (RZ517_10830).
Step 10: alpha-D-Glucose 6-phosphate <=> beta-D-Glucose 6-phosphate (R02739, EC 5.3.1.9). Catalysed by glucose-6-phosphate isomerase: pgi.

[Reaction sequence 5]
Step 1: Acetyl-CoA + Oxaloacetate <=> Citrate. Citrate + CoA <=> Acetyl-CoA + H2O + Oxaloacetate (R00351, EC 2.3.3.1). Catalysed by citrate synthase: gltA (RZ517_11265).
Step 2: Citrate <=> Isocitrate. Citrate <=> cis-Aconitate + H2O (R01325, EC 4.2.1.3). Catalysed by aconitate hydratase A / 2-methylisocitrate dehydratase: acnA (RZ517_03800). Then: Isocitrate <=> cis-Aconitate + H2O (R01900, EC 4.2.1.3). Catalysed by aconitate hydratase A / 2-methylisocitrate dehydratase: acnA. Alternatively: Citrate <=> Isocitrate (R01324, EC 4.2.1.3). Catalysed by aconitate hydratase A / 2-methylisocitrate dehydratase: acnA.
Step 3: Isocitrate <=> 2-Oxoglutarate. Isocitrate + NADP+ <=> Oxalosuccinate + NADPH + H+ (R01899, EC 1.1.1.42). Catalysed by isocitrate dehydrogenase: RZ517_15435. Then: Oxalosuccinate <=> 2-Oxoglutarate + CO2 (R00268, EC 1.1.1.42). Catalysed by isocitrate dehydrogenase: RZ517_15435. Alternatively: Isocitrate + NADP+ <=> 2-Oxoglutarate + CO2 + NADPH + H+ (R00267, EC 1.1.1.42). Catalysed by isocitrate dehydrogenase: RZ517_15435.
Step 4: 2-Oxoglutarate + Enzyme N6-(lipoyl)lysine => [Dihydrolipoyllysine-residue succinyltransferase] S-succinyldihydrolipoyllysine. 2-Oxoglutarate + Thiamin diphosphate <=> 3-Carboxy-1-hydroxypropyl-ThPP + CO2 (R00621, EC 1.2.4.2). Catalysed by 2-oxoglutarate dehydrogenase E1 component: RZ517_01875. Then: 3-Carboxy-1-hydroxypropyl-ThPP + Enzyme N6-(lipoyl)lysine <=> [Dihydrolipoyllysine-residue succinyltransferase] S-succinyldihydrolipoyllysine + Thiamin diphosphate (R03316, EC 1.2.4.2). Catalysed by 2-oxoglutarate dehydrogenase E1 component: RZ517_01875. Alternatively: 2-Oxoglutarate + Enzyme N6-(lipoyl)lysine <=> [Dihydrolipoyllysine-residue succinyltransferase] S-succinyldihydrolipoyllysine + CO2 (R01700, EC 1.2.4.2). Catalysed by 2-oxoglutarate dehydrogenase E1 component: RZ517_01875.
Step 5: [Dihydrolipoyllysine-residue succinyltransferase] S-succinyldihydrolipoyllysine => Succinyl-CoA + Enzyme N6-(dihydrolipoyl)lysine. Succinyl-CoA + Enzyme N6-(dihydrolipoyl)lysine <=> CoA + [Dihydrolipoyllysine-residue succinyltransferase] S-succinyldihydrolipoyllysine (R02570, EC 2.3.1.61). Catalysed by 2-oxoglutarate dehydrogenase E2 component (dihydrolipoamide succinyltransferase): odhB (RZ517_01880).
Step 6: Enzyme N6-(dihydrolipoyl)lysine <=> Enzyme N6-(lipoyl)lysine. Enzyme N6-(dihydrolipoyl)lysine + NAD+ <=> Enzyme N6-(lipoyl)lysine + NADH + H+ (R07618, EC 1.8.1.4). Catalysed by dihydrolipoyl dehydrogenase: lpdA (RZ517_01895), lpdA (RZ517_09045).
Step 7: Succinyl-CoA <=> Succinate. ATP + Succinate + CoA <=> ADP + Orthophosphate + Succinyl-CoA (R00405, EC 6.2.1.5). Catalysed by succinyl-CoA synthetase alpha subunit: sucD (RZ517_01860); succinyl-CoA synthetase beta subunit: sucC (RZ517_01855).
Step 8: Succinate <=> Fumarate. Quinone + Succinate <=> Hydroquinone + Fumarate (R02164, EC 1.3.5.1). Catalysed by succinate dehydrogenase flavoprotein subunit: sdhA (RZ517_01800); succinate dehydrogenase iron-sulfur subunit: RZ517_01790; succinate dehydrogenase cytochrome b subunit: sdhC (RZ517_01810); succinate dehydrogenase membrane anchor subunit: sdhD (RZ517_01805); succinate dehydrogenase iron-sulfur subunit: RZ517_05120; succinate dehydrogenase subunit D: sdhC (RZ517_05130).
Step 9: Fumarate <=> (S)-Malate. (S)-Malate <=> Fumarate + H2O (R01082, EC 4.2.1.2). Catalysed by fumarate hydratase, class II: fumC (RZ517_09565).
Step 10: (S)-Malate <=> Oxaloacetate. (S)-Malate + NAD+ <=> Oxaloacetate + NADH + H+ (R00342, EC 1.1.1.37). Catalysed by malate dehydrogenase: mdh (RZ517_01845).

[Reaction sequence 6]
Step 1: Pyruvate <=> (S)-2-Acetolactate. (S)-2-Acetolactate + CO2 <=> 2 Pyruvate (R00226, EC 2.2.1.6). Catalysed by acetolactate synthase I/II/III large subunit: RZ517_03040, RZ517_10945, RZ517_13440, RZ517_14050; acetolactate synthase I/III small subunit: ilvN (RZ517_10955).
Step 2: (S)-2-Acetolactate <=> 3-Hydroxy-3-methyl-2-oxobutanoic acid (R05071, EC 1.1.1.86). Catalysed by ketol-acid reductoisomerase: ilvC (RZ517_12980).
Step 3: 3-Hydroxy-3-methyl-2-oxobutanoic acid => (R)-2,3-Dihydroxy-3-methylbutanoate. (R)-2,3-Dihydroxy-3-methylbutanoate + NADP+ <=> 3-Hydroxy-3-methyl-2-oxobutanoic acid + NADPH + H+ (R04440, EC 1.1.1.86). Catalysed by ketol-acid reductoisomerase: ilvC.
* Alternative to steps 2-3: (S)-2-Acetolactate => (R)-2,3-Dihydroxy-3-methylbutanoate. (R)-2,3-Dihydroxy-3-methylbutanoate + NADP+ <=> (S)-2-Acetolactate + NADPH + H+ (R04439, EC 1.1.1.86). Catalysed by ketol-acid reductoisomerase: ilvC.
Step 4: (R)-2,3-Dihydroxy-3-methylbutanoate <=> 3-Methyl-2-oxobutanoic acid. (R)-2,3-Dihydroxy-3-methylbutanoate <=> 3-Methyl-2-oxobutanoic acid + H2O (R04441, EC 4.2.1.9). Catalysed by dihydroxy-acid dehydratase: ilvD (RZ517_03895).
Step 5: 3-Methyl-2-oxobutanoic acid <=> L-Valine. L-Valine + 2-Oxoglutarate <=> 3-Methyl-2-oxobutanoic acid + L-Glutamate (R01214, EC 2.6.1.42). Catalysed by branched-chain amino acid aminotransferase: RZ517_00350, RZ517_00775, RZ517_17145.
Step 6: New starting compound: 2-Oxobutanoate <=> (S)-2-Aceto-2-hydroxybutanoate. Pyruvate + 2-Oxobutanoate <=> (S)-2-Aceto-2-hydroxybutanoate + CO2 (R08648, EC 2.2.1.6). Catalysed by acetolactate synthase I/II/III large subunit: RZ517_03040, RZ517_10945, RZ517_13440, RZ517_14050; acetolactate synthase I/III small subunit: ilvN.
Step 7: (S)-2-Aceto-2-hydroxybutanoate <=> (R)-3-Hydroxy-3-methyl-2-oxopentanoate (R05069, EC 1.1.1.86). Catalysed by ketol-acid reductoisomerase: ilvC.
Step 8: (R)-3-Hydroxy-3-methyl-2-oxopentanoate => (R)-2,3-Dihydroxy-3-methylpentanoate. (R)-2,3-Dihydroxy-3-methylpentanoate + NADP+ <=> (R)-3-Hydroxy-3-methyl-2-oxopentanoate + NADPH + H+ (R05068, EC 1.1.1.86). Catalysed by ketol-acid reductoisomerase: ilvC.
Step 9: (R)-2,3-Dihydroxy-3-methylpentanoate <=> (S)-3-Methyl-2-oxopentanoic acid. (R)-2,3-Dihydroxy-3-methylpentanoate <=> (S)-3-Methyl-2-oxopentanoic acid + H2O (R05070, EC 4.2.1.9). Catalysed by dihydroxy-acid dehydratase: ilvD.
Step 10: (S)-3-Methyl-2-oxopentanoic acid <=> L-Isoleucine. L-Isoleucine + 2-Oxoglutarate <=> (S)-3-Methyl-2-oxopentanoic acid + L-Glutamate (R02199, EC 2.6.1.42). Catalysed by branched-chain amino acid aminotransferase: RZ517_00350, RZ517_00775, RZ517_17145.

[Reaction sequence 7]
Step 1: 5-Phospho-alpha-D-ribose 1-diphosphate + L-Glutamine <=> 5-Phosphoribosylamine. 5-Phosphoribosylamine + Diphosphate + L-Glutamate <=> L-Glutamine + 5-Phospho-alpha-D-ribose 1-diphosphate + H2O (R01072, EC 2.4.2.14). Catalysed by amidophosphoribosyltransferase: purF (RZ517_11860).
Step 2: 5-Phosphoribosylamine <=> 5'-Phosphoribosylglycinamide. ATP + 5-Phosphoribosylamine + Glycine <=> ADP + Orthophosphate + 5'-Phosphoribosylglycinamide (R04144, EC 6.3.4.13). Catalysed by phosphoribosylamine---glycine ligase: purD (RZ517_07110).
Step 3: 5'-Phosphoribosylglycinamide <=> 5'-Phosphoribosyl-N-formylglycinamide. 10-Formyltetrahydrofolate + 5'-Phosphoribosylglycinamide <=> Tetrahydrofolate + 5'-Phosphoribosyl-N-formylglycinamide (R04325, EC 2.1.2.2). Catalysed by phosphoribosylglycinamide formyltransferase 1: purN (RZ517_09435).
Step 4: 5'-Phosphoribosyl-N-formylglycinamide <=> 2-(Formamido)-N1-(5'-phosphoribosyl)acetamidine. ATP + 5'-Phosphoribosyl-N-formylglycinamide + L-Glutamine + H2O <=> ADP + Orthophosphate + 2-(Formamido)-N1-(5'-phosphoribosyl)acetamidine + L-Glutamate (R04463, EC 6.3.5.3). Catalysed by phosphoribosylformylglycinamidine synthase subunit PurS: purS (RZ517_09495); phosphoribosylformylglycinamidine synthase subunit PurQ / glutaminase: purQ (RZ517_09500); phosphoribosylformylglycinamidine synthase subunit PurL: purL (RZ517_11375).
Step 5: 2-(Formamido)-N1-(5'-phosphoribosyl)acetamidine <=> Aminoimidazole ribotide. ATP + 2-(Formamido)-N1-(5'-phosphoribosyl)acetamidine <=> ADP + Orthophosphate + Aminoimidazole ribotide (R04208, EC 6.3.3.1). Catalysed by phosphoribosylformylglycinamidine cyclo-ligase: purM (RZ517_09430).
Step 6: Aminoimidazole ribotide <=> 5-Carboxyamino-1-(5-phospho-D-ribosyl)imidazole. ATP + Aminoimidazole ribotide + HCO3- <=> ADP + Orthophosphate + 5-Carboxyamino-1-(5-phospho-D-ribosyl)imidazole (R07404, EC 6.3.4.18). Catalysed by 5-(carboxyamino)imidazole ribonucleotide synthase: RZ517_04525.
Step 7: 5-Carboxyamino-1-(5-phospho-D-ribosyl)imidazole <=> 1-(5-Phospho-D-ribosyl)-5-amino-4-imidazolecarboxylate (R07405, EC 5.4.99.18). Catalysed by 5-(carboxyamino)imidazole ribonucleotide mutase: purE (RZ517_04520).
Step 8: 1-(5-Phospho-D-ribosyl)-5-amino-4-imidazolecarboxylate <=> 1-(5'-Phosphoribosyl)-5-amino-4-(N-succinocarboxamide)-imidazole. ATP + 1-(5-Phospho-D-ribosyl)-5-amino-4-imidazolecarboxylate + L-Aspartate <=> ADP + Orthophosphate + 1-(5'-Phosphoribosyl)-5-amino-4-(N-succinocarboxamide)-imidazole (R04591, EC 6.3.2.6). Catalysed by phosphoribosylaminoimidazole-succinocarboxamide synthase: purC (RZ517_09490).
Step 9: 1-(5'-Phosphoribosyl)-5-amino-4-(N-succinocarboxamide)-imidazole <=> 1-(5'-Phosphoribosyl)-5-amino-4-imidazolecarboxamide. 1-(5'-Phosphoribosyl)-5-amino-4-(N-succinocarboxamide)-imidazole <=> Fumarate + 1-(5'-Phosphoribosyl)-5-amino-4-imidazolecarboxamide (R04559, EC 4.3.2.2). Catalysed by adenylosuccinate lyase: purB (RZ517_11675).
Step 10: 1-(5'-Phosphoribosyl)-5-amino-4-imidazolecarboxamide <=> 1-(5'-Phosphoribosyl)-5-formamido-4-imidazolecarboxamide. 10-Formyltetrahydrofolate + 1-(5'-Phosphoribosyl)-5-amino-4-imidazolecarboxamide <=> Tetrahydrofolate + 1-(5'-Phosphoribosyl)-5-formamido-4-imidazolecarboxamide (R04560, EC 2.1.2.3). Catalysed by phosphoribosylaminoimidazolecarboxamide formyltransferase / IMP cyclohydrolase: purH (RZ517_01425).
Step 11: 1-(5'-Phosphoribosyl)-5-formamido-4-imidazolecarboxamide <=> IMP. IMP + H2O <=> 1-(5'-Phosphoribosyl)-5-formamido-4-imidazolecarboxamide (R01127, EC 3.5.4.10). Catalysed by phosphoribosylaminoimidazolecarboxamide formyltransferase / IMP cyclohydrolase: purH.

[Reaction sequence 8]
Step 1: L-Aspartate <=> 4-Phospho-L-aspartate. ATP + L-Aspartate <=> ADP + 4-Phospho-L-aspartate (R00480, EC 2.7.2.4). Catalysed by aspartate kinase: RZ517_06350.
Step 2: 4-Phospho-L-aspartate <=> L-Aspartate 4-semialdehyde. L-Aspartate 4-semialdehyde + Orthophosphate + NADP+ <=> 4-Phospho-L-aspartate + NADPH + H+ (R02291, EC 1.2.1.11). Catalysed by aspartate-semialdehyde dehydrogenase: RZ517_16980.

Name of this pathway: Metabolic pathways - Roseovarius phycicola
KEGG pathway rphc01100
Class: Pathway map
